LF82 (PaulineGHG/aucomana): L-tryptophan biosynthesis
Organism: an organism or community that the file does not name
6 reactions and 7 genes.

1. Anthranilate synthase
   chorismate + L-glutamine ⇌ H+ + anthranilate + L-glutamate + pyruvate  (cytosol)
   Genes: (LF82_2313) or (LF82_2312) or (LF82_295)

2. Anthranilate synthase component II
   N-(5-phosphoribosyl)-anthranilate + diphosphate ⇌ anthranilate + 5-phospho-α-D-ribose 1-diphosphate  (cytosol)
   Genes: (LF82_2312) or (LF82_2637)

3. N-(5-Phospho-beta-D-ribosyl)anthranilate ketol-isomerase
   N-(5-phosphoribosyl)-anthranilate → 1-(2-carboxyphenylamino)-1-deoxy-D-ribulose 5-phosphate  (cytosol)
   Genes: LF82_2311

4. 1-(2-Carboxyphenylamino)-1-deoxy-D-ribulose-5-phosphate
   H+ + 1-(2-carboxyphenylamino)-1-deoxy-D-ribulose 5-phosphate → (1S,2R)-1-C-(indol-3-yl)glycerol 3-phosphate + CO2 + H2O  (cytosol)
   Genes: LF82_2311

5. Tryptophan synthase
   (1S,2R)-1-C-(indol-3-yl)glycerol 3-phosphate ⇌ indole + D-glyceraldehyde 3-phosphate  (cytosol)
   Genes: (LF82_2309) or (LF82_2310)

6. Tryptophan synthase
   L-serine + indole → L-tryptophan + H2O  (cytosol)
   Genes: (LF82_2309) or (LF82_2310)

Genes: LF82_2313, LF82_2312, LF82_295, LF82_2311, LF82_2637, LF82_2309, LF82_2310